# Cardiolipin Biosynthesis CL(11:0/a-13:0/i-13:0/a-25:0) (SMP0260341)

Organism: Mus musculus
Category: Metabolite Pathway / Metabolic

## Summary
Cardiolipin (CL) is an important component of the inner mitochondrial membrane where it constitutes about 20% of the total lipid composition. It is essential for the optimal function of numerous enzymes that are involved in mitochondrial energy metabolism (Wikipedia). Cardiolipin biosynthesis occurs mainly in the mitochondria, but there also exists an alternative synthesis route for CDP-diacylglycerol that takes place in the endoplasmic reticulum. This second route may supplement this pathway. All membrane-localized enzymes are coloured dark green in the image. First, dihydroxyacetone phosphate (or glycerone phosphate) from glycolysis is used by the cytosolic enzyme glycerol-3-phosphate dehydrogenase [NAD(+)] to synthesize sn-glycerol 3-phosphate. Second, the mitochondrial outer membrane enzyme glycerol-3-phosphate acyltransferase esterifies an acyl-group to the sn-1 position of sn-glycerol 3-phosphate to form 1-acyl-sn-glycerol 3-phosphate (lysophosphatidic acid or LPA). Third, the enzyme 1-acyl-sn-glycerol-3-phosphate acyltransferase converts LPA into phosphatidic acid (PA or 1,2-diacyl-sn-glycerol 3-phosphate) by esterifying an acyl-group to the sn-2 position of the glycerol backbone. PA is then transferred to the inner mitochondrial membrane to continue cardiolipin synthesis. Fourth, magnesium-dependent phosphatidate cytidylyltransferase catalyzes the conversion of PA into CDP-diacylglycerol. Fifth, CDP-diacylglycerol--glycerol-3-phosphate 3-phosphatidyltransferase synthesizes phosphatidylglycerophosphate (PGP). Sixth, phosphatidylglycerophosphatase and protein-tyrosine phosphatase dephosphorylates PGP to form phosphatidylglycerol (PG). Last, cardiolipin synthase catalyzes the synthesis of cardiolipin by transferring a phosphatidyl group from a second CDP-diacylglycerol to PG. It requires a divalent metal cation cofactor.

## Reactions among these elements
1. Dihydroxyacetone phosphate + NADH => Glycerol 3-phosphate + NAD; enzyme: Glycerol-3-phosphate dehydrogenase [NAD(+)], cytoplasmic (Gpd1)

## Proteins
Glycerol-3-phosphate dehydrogenase [NAD(+)], cytoplasmic (Gpd1, P13707); Glycerol-3-phosphate dehydrogenase [NAD(+)], cytoplasmic (Gpd1, Q5DTS5); 1-Acyl-sn-glycerol-3-phosphate acyltransferase epsilon (Agpat5, Q9D1E8); 1-acyl-sn-glycerol-3-phosphate acyltransferase epsilon (Agpat5, Q8CGN6); Phosphatidate cytidylyltransferase 2 (Cds2, Q99L43); Phosphatidate cytidylyltransferase 2 (Cds2, Q6NSU1); CDP-diacylglycerol--glycerol-3-phosphate 3-phosphatidyltransferase, mitochondrial (Pgs1, Q8BHF7); CDP-diacylglycerol--glycerol-3-phosphate 3-phosphatidyltransferase, mitochondrial (Pgs1, Q8R4R7); Phosphatidylglycerophosphatase and protein-tyrosine phosphatase 1 (Ptpmt1, Q66GT5); Phosphatidylglycerophosphatase and protein-tyrosine phosphatase 1 (Ptpmt1, Q9D622); Glycerol-3-phosphate acyltransferase; Cardiolipin synthase

## Genes in the diagram
Gpam, Crls1

## Metabolites
Anteisotridecanoyl-CoA; CDP-DG(i-13:0/a-25:0); Coenzyme A; Cytidine monophosphate; Cytidine triphosphate; Dihydroxyacetone phosphate; Glycerol 3-phosphate; Hydrogen Ion; NAD; NADH; PG(16:0/16:0); Phosphate; Pyrophosphate; Undecanoyl-CoA; Water

## References
PMID 3027100, PMID 3755721, PMID 3015943, PMID 1721057, PMID 16682971, PMID 16141072